Pathway: Nucleotide metabolism - Anaplasma phagocytophilum Dog2
KEGG pathway apd01232
Organism: Anaplasma phagocytophilum Dog2 (Prokaryotes > Bacteria > Alphaproteobacteria > Anaplasma)
Projected from a reference pathway through KEGG orthologs, so not all of it need apply to this organism.
Class: Pathway map

Deoxyribonucleotide biosynthesis, ADP/GDP/CDP/UDP => dATP/dGTP/dCTP/dUTP (module M00053, complete in this genome)
1) ADP => dADP. dADP + Thioredoxin disulfide + H2O <=> Thioredoxin + ADP (R02017, EC 1.17.4.1). Catalysed by ribonucleoside-diphosphate reductase alpha chain: YYY_01595; ribonucleoside-diphosphate reductase beta chain: YYY_02705.
2) dADP <=> dATP. ATP + dADP <=> ADP + dATP (R01137, EC 2.7.4.6). Catalysed by nucleoside-diphosphate kinase: ndk (YYY_05695).
3) New starting compound: GDP => dGDP. dGDP + Thioredoxin disulfide + H2O <=> GDP + Thioredoxin (R02019, EC 1.17.4.1). Catalysed by ribonucleoside-diphosphate reductase alpha chain: YYY_01595; ribonucleoside-diphosphate reductase beta chain: YYY_02705.
4) dGDP <=> dGTP. ATP + dGDP <=> ADP + dGTP (R01857, EC 2.7.4.6). Catalysed by nucleoside-diphosphate kinase: ndk.
5) New starting compound: CDP => dCDP. dCDP + Thioredoxin disulfide + H2O <=> Thioredoxin + CDP (R02024, EC 1.17.4.1). Catalysed by ribonucleoside-diphosphate reductase alpha chain: YYY_01595; ribonucleoside-diphosphate reductase beta chain: YYY_02705.
6) dCDP <=> dCTP. ATP + dCDP <=> ADP + dCTP (R02326, EC 2.7.4.6). Catalysed by nucleoside-diphosphate kinase: ndk.
7) New starting compound: UDP <=> dUDP. dUDP + Thioredoxin disulfide + H2O <=> Thioredoxin + UDP (R02018, EC 1.17.4.1). Catalysed by ribonucleoside-diphosphate reductase alpha chain: YYY_01595; ribonucleoside-diphosphate reductase beta chain: YYY_02705.
8) dUDP <=> dUTP. ATP + dUDP <=> ADP + dUTP (R02331, EC 2.7.4.6). Catalysed by nucleoside-diphosphate kinase: ndk.

Pyrimidine deoxyribonucleotide biosynthesis, UDP => dTTP (module M00938, complete in this genome)
1) UDP <=> dUDP. Reaction R02018 (YYY_01595, YYY_02705), as in step 7 of module M00053.
2) dUDP <=> dUTP. Reaction R02331 (ndk), as in step 8 of module M00053.
3) dUTP => dUMP. dUTP + H2O <=> dUMP + Diphosphate (R02100, EC 3.6.1.23). Catalysed by dUTP diphosphatase: YYY_01855.
4) dUMP => dTMP. 5,10-Methylenetetrahydrofolate + dUMP + NADPH + H+ <=> Tetrahydrofolate + dTMP + NADP+ (R06613, EC 2.1.1.148). Catalysed by thymidylate synthase (FAD): YYY_00795.
5) dTMP => dTDP. ATP + dTMP <=> ADP + dTDP (R02094, EC 2.7.4.9). Catalysed by dTMP kinase: YYY_00460.
6) dTDP <=> dTTP. ATP + dTDP <=> ADP + dTTP (R02093, EC 2.7.4.6). Catalysed by nucleoside-diphosphate kinase: ndk.

Guanine ribonucleotide biosynthesis, IMP => GDP,GTP (module M00050, complete in this genome)
1) IMP => Xanthosine 5'-phosphate. IMP + NAD+ + H2O <=> Xanthosine 5'-phosphate + NADH + H+ (R01130, EC 1.1.1.205). Catalysed by IMP dehydrogenase: YYY_00435.
2) Xanthosine 5'-phosphate => GMP. ATP + Xanthosine 5'-phosphate + Ammonia <=> AMP + Diphosphate + GMP (R01230, EC 6.3.5.2). Catalysed by GMP synthase (glutamine-hydrolysing): YYY_05770. Alternatively: ATP + Xanthosine 5'-phosphate + L-Glutamine + H2O <=> AMP + Diphosphate + GMP + L-Glutamate (R01231, EC 6.3.5.2). Catalysed by GMP synthase (glutamine-hydrolysing): YYY_05770.
3) GMP <=> GDP. ATP + GMP <=> ADP + GDP (R00332, EC 2.7.4.8). Catalysed by guanylate kinase: YYY_00725, YYY_00835.
4) GDP <=> GTP. ATP + GDP <=> ADP + GTP (R00330, EC 2.7.4.6). Catalysed by nucleoside-diphosphate kinase: ndk.

Pyrimidine ribonucleotide biosynthesis, UMP => UDP/UTP,CDP/CTP (module M00052, complete in this genome)
1) UMP <=> UDP. ATP + UMP <=> ADP + UDP (R00158, EC 2.7.4.22). Catalysed by uridylate kinase: pyrH (YYY_00565).
2) UDP <=> UTP. ATP + UDP <=> ADP + UTP (R00156, EC 2.7.4.6). Catalysed by nucleoside-diphosphate kinase: ndk.
3) UTP => CTP. ATP + UTP + Ammonia <=> ADP + Orthophosphate + CTP (R00571, EC 6.3.4.2). Catalysed by CTP synthase: pyrG (YYY_00175). Alternatively: ATP + UTP + L-Glutamine + H2O <=> ADP + Orthophosphate + CTP + L-Glutamate (R00573, EC 6.3.4.2). Catalysed by CTP synthase: pyrG.
4) CTP <=> CDP. ATP + CDP <=> ADP + CTP (R00570, EC 2.7.4.6). Catalysed by nucleoside-diphosphate kinase: ndk.

Adenine ribonucleotide biosynthesis, IMP => ADP,ATP (module M00049, complete in this genome)
1) IMP => N6-(1,2-Dicarboxyethyl)-AMP. GTP + IMP + L-Aspartate <=> GDP + Orthophosphate + N6-(1,2-Dicarboxyethyl)-AMP (R01135, EC 6.3.4.4). Catalysed by adenylosuccinate synthase: YYY_01615.
2) N6-(1,2-Dicarboxyethyl)-AMP => AMP. N6-(1,2-Dicarboxyethyl)-AMP <=> Fumarate + AMP (R01083, EC 4.3.2.2). Catalysed by adenylosuccinate lyase: YYY_03990.
3) AMP <=> ADP. ATP + AMP <=> 2 ADP (R00127, EC 2.7.4.3). Catalysed by adenylate kinase: YYY_01445.
4) ADP <=> ATP. ATP + NDP <=> ADP + Nucleoside triphosphate (R00331, EC 2.7.4.6). Catalysed by nucleoside-diphosphate kinase: ndk.

Further reactions
* IMP => Inosine. IMP + H2O <=> Inosine + Orthophosphate (R01126, EC 3.1.3.5). Catalysed by 5'/3'-nucleotidase: YYY_02550.
* AMP => Adenosine. AMP + H2O <=> Adenosine + Orthophosphate (R00183, EC 3.1.3.5). Catalysed by 5'/3'-nucleotidase: YYY_02550.
* GMP => Guanosine. GMP + H2O <=> Guanosine + Orthophosphate (R01227, EC 3.1.3.5). Catalysed by 5'/3'-nucleotidase: YYY_02550.
* dGMP => Deoxyguanosine. dGMP + H2O <=> Deoxyguanosine + Orthophosphate (R01968, EC 3.1.3.5). Catalysed by 5'/3'-nucleotidase: YYY_02550.
* dGMP <=> dGDP. ATP + dGMP <=> ADP + dGDP (R02090, EC 2.7.4.8). Catalysed by guanylate kinase: YYY_00725, YYY_00835.
* UMP => Uridine. UMP + H2O <=> Uridine + Orthophosphate (R00963, EC 3.1.3.5). Catalysed by 5'/3'-nucleotidase: YYY_02550.
* CMP => Cytidine. CMP + H2O <=> Cytidine + Orthophosphate (R00511, EC 3.1.3.5). Catalysed by 5'/3'-nucleotidase: YYY_02550.
* CMP <=> CDP. ATP + CMP <=> ADP + CDP (R00512, EC 2.7.4.25). Catalysed by CMP/dCMP kinase: YYY_01315.
* dUMP => dUDP. ATP + dUMP <=> ADP + dUDP (R02098, EC 2.7.4.9). Catalysed by dTMP kinase: YYY_00460.
* dUMP => Deoxyuridine. dUMP + H2O <=> Deoxyuridine + Orthophosphate (R02102, EC 3.1.3.5). Catalysed by 5'/3'-nucleotidase: YYY_02550.
* dCMP => Deoxycytidine. dCMP + H2O <=> Deoxycytidine + Orthophosphate (R01664, EC 3.1.3.5). Catalysed by 5'/3'-nucleotidase: YYY_02550.
* dCMP <=> dCDP. ATP + dCMP <=> ADP + dCDP (R01665, EC 2.7.4.25). Catalysed by CMP/dCMP kinase: YYY_01315.
* dCTP => dUTP. dCTP + H2O <=> dUTP + Ammonia (R02325, EC 3.5.4.13). Catalysed by dCTP deaminase: YYY_00640.
* dTMP => Thymidine. dTMP + H2O <=> Thymidine + Orthophosphate (R01569, EC 3.1.3.5). Catalysed by 5'/3'-nucleotidase: YYY_02550.
* dTTP => dTMP. dTTP + H2O <=> dTMP + Diphosphate (R11323, EC 3.6.1.-). Catalysed by nucleoside triphosphate pyrophosphatase: YYY_01950.
* Xanthosine 5'-phosphate => Xanthosine. Xanthosine 5'-phosphate + H2O <=> Xanthosine + Orthophosphate (R02719, EC 3.1.3.5). Catalysed by 5'/3'-nucleotidase: YYY_02550.
* UTP => UMP. UTP + H2O <=> UMP + Diphosphate (R00662, EC 3.6.1.-). Catalysed by nucleoside triphosphate pyrophosphatase: YYY_01950.
* CTP => CMP. CTP + H2O <=> CMP + Diphosphate (R00515, EC 3.6.1.-). Catalysed by nucleoside triphosphate pyrophosphatase: YYY_01950.
* dIDP <=> dITP. ATP + dIDP <=> ADP + dITP (R03530, EC 2.7.4.6). Catalysed by nucleoside-diphosphate kinase: ndk.
* 2'-Deoxyinosine 5'-phosphate => Deoxyinosine. 2'-Deoxyinosine 5'-phosphate + H2O <=> Deoxyinosine + Orthophosphate (R12958, EC 3.1.3.5). Catalysed by 5'/3'-nucleotidase: YYY_02550.
* IDP <=> ITP. ATP + IDP <=> ADP + ITP (R00722, EC 2.7.4.6). Catalysed by nucleoside-diphosphate kinase: ndk.
* dAMP <=> dADP. ATP + dAMP <=> ADP + dADP (R01547, EC 2.7.4.3). Catalysed by adenylate kinase: YYY_01445.
* dAMP => Deoxyadenosine. dAMP + H2O <=> Deoxyadenosine + Orthophosphate (R02088, EC 3.1.3.5). Catalysed by 5'/3'-nucleotidase: YYY_02550.

Modules complete in this genome
* Adenine ribonucleotide biosynthesis, IMP => ADP,ATP (M00049)
* Guanine ribonucleotide biosynthesis, IMP => GDP,GTP (M00050)
* Pyrimidine ribonucleotide biosynthesis, UMP => UDP/UTP,CDP/CTP (M00052)
* Deoxyribonucleotide biosynthesis, ADP/GDP/CDP/UDP => dATP/dGTP/dCTP/dUTP (M00053)
* Pyrimidine deoxyribonucleotide biosynthesis, UDP => dTTP (M00938)
